wt_unconstrained (babakml/FBA_perturbation): Pentose phosphate pathway
Organism: an organism or community that the file does not name
7 reactions and 5 genes.
The model file names no subsystems; reactions are grouped by the subsystem or pathway that their identifiers have in BiGG, VMH, KEGG or MetaCyc, so a group may be only a fragment of its pathway.

1. 6-phosphogluconolactonase (PGL), EC 3.1.1.31
   H2O + 6-phospho-D-glucono-1,5-lactone <=> H+ + 6-Phospho-D-gluconate  (cytosol)
   Genes: EF1918

2. Glucose-6-phosphate isomerase (G6PI), EC 5.3.1.9
   D-Glucose 6-phosphate <=> Beta D glucose 6 phosphate  (cytosol)
   Genes: EF1416

3. ribose-5-phosphate isomerase (RPI), EC 5.3.1.6
   Alpha-D-Ribose 5-phosphate <=> D-Ribulose 5-phosphate  (cytosol)
   Genes: EF0197

4. ribulose 5-phosphate 3-epimerase (RPE), EC 5.1.3.1
   D-Ribulose 5-phosphate <=> D-Xylulose 5-phosphate  (cytosol)
   Genes: EF3118 or EF1130

5. phosphoketolase (PKL), EC 4.1.2.9
   Phosphate + D-Xylulose 5-phosphate <=> H2O + Acetyl phosphate + Glyceraldehyde 3-phosphate  (cytosol)
   Genes: unknown gene

6. transketolase (TKT1), EC 2.2.1.1
   Alpha-D-Ribose 5-phosphate + D-Xylulose 5-phosphate <=> Glyceraldehyde 3-phosphate + Sedoheptulose 7-phosphate  (cytosol)
   Genes: unknown gene

7. transketolase (TKT2), EC 2.2.1.1
   D-Erythrose 4-phosphate + D-Xylulose 5-phosphate <=> D-Fructose 6-phosphate + Glyceraldehyde 3-phosphate  (cytosol)
   Genes: unknown gene